# De Novo Triacylglycerol Biosynthesis TG(18:0/22:0/22:0) (SMP0074804, PW075820)

Organism: Bos taurus
Category: Metabolic

## Description
A triglyceride (TG, triacylglycerol, TAG, or triacylglyceride) is an ester derived from glycerol and three fatty acids. Triglycerides are the main constituents of body fat in humans and other animals, as well as vegetable fat. They are also present in the blood to enable the bidirectional transference of adipose fat and blood glucose from the liver, and are a major component of human skin oils (Wikipedia). De novo biosynthesis of triglycerides is also known as the phosphatidic acid pathway, and it is mainly associated with the liver and adipose tissue. All membrane-localized enzymes are coloured dark green in the image. First, dihydroxyacetone phosphate (or glycerone phosphate) from glycolysis is used by the cytosolic enzyme glycerol-3-phosphate dehydrogenase [NAD(+)] to synthesize sn-glycerol 3-phosphate. Second, the mitochondrial outer membrane enzyme glycerol-3-phosphate acyltransferase esterifies an acyl-group to the sn-1 position of sn-glycerol 3-phosphate to form 1-acyl-sn-glycerol 3-phosphate (lysophosphatidic acid or LPA). The next three steps are localized to the endoplasmic reticulum membrane. The enzyme 1-acyl-sn-glycerol-3-phosphate acyltransferase converts LPA into phosphatidic acid (1,2-diacyl-sn-glycerol 3-phosphate) by esterifying an acyl-group to the sn-2 position of the glycerol backbone. Next, magnesium-dependent phosphatidate phosphatase catalyzes the conversion of phosphatidic acid into diacylglycerol. Last, the enzyme diacylglycerol O-acyltransferase synthesizes triacylglycerol from diacylglycerol and a fatty acyl-CoA.

## Reactions and transport
1. NADH + Dihydroxyacetone phosphate + Hydrogen Ion => NAD + Glycerol 3-phosphate; catalysed by Glycerol-3-phosphate dehydrogenase [NAD(+)], cytoplasmic (GPD1)
2. Stearoyl-CoA + Glycerol 3-phosphate => Coenzyme A + LPA(18:0/0:0); catalysed by Dihydroxyacetone phosphate acyltransferase (GNPAT)
3. Transport: LPA(18:0/0:0) [Mitochondrial Outer Membrane] => LPA(18:0/0:0) [Endoplasmic Reticulum Membrane]
4. LPA(18:0/0:0) + Docosanoyl-CoA => Coenzyme A + PA(18:0/22:0); catalysed by 1-acyl-sn-glycerol-3-phosphate acyltransferase alpha (AGPAT1)
5. Water + PA(18:0/22:0) => DG(18:0/22:0/0:0) + Phosphate; catalysed by Lipin 1 (LPIN1)
6. DG(18:0/22:0/0:0) + Docosanoyl-CoA => Coenzyme A + TG(18:0/22:0/22:0); catalysed by Diacylglycerol O-acyltransferase 1 (DGAT1)

## Linked pathways
Glycolysis via Dihydroxyacetone phosphate

## Proteins
Glycerol-3-phosphate dehydrogenase [NAD(+)], cytoplasmic (GPD1, Q5EA88); Dihydroxyacetone phosphate acyltransferase (GNPAT, A4IF87); Lipin 1 (LPIN1, E1BPE8); Diacylglycerol O-acyltransferase 1 (DGAT1, Q8MK44); 1-acyl-sn-glycerol-3-phosphate acyltransferase alpha (AGPAT1, Q95JH2)

## Metabolites
Coenzyme A; DG(18:0/22:0/0:0); Dihydroxyacetone phosphate; Docosanoyl-CoA; Glycerol 3-phosphate; Hydrogen Ion; LPA(18:0/0:0); NAD; NADH; PA(18:0/22:0); Phosphate; Stearoyl-CoA; TG(18:0/22:0/22:0); Water